One subsystem of 72759.16 (emmamglass/PATHGENN), a genome-scale metabolic model of Staphylococcus aureus: 4 reactions and 12 genes.
The model file names no subsystems; reactions are grouped by the subsystem or pathway that their identifiers have in BiGG, VMH, KEGG or MetaCyc, so a group may be only a fragment of its pathway.
Identifiers like mfs:MFS40622_1279 are KEGG genes, often of other species, which seem to stand in for this genome's matching genes.

1. reduced ferredoxin:dinitrogen oxidoreductase (ATP-hydrolysing), EC 1.18.6.1
   N2 + 8 Reducedferredoxin + 16 H2O + 16 ATP <=> 2 NH3 + 8 Oxidizedferredoxin + H2 + 16 ADP + 16 Phosphate + 6 H+  (cytosol)
   Genes: mfs:MFS40622_1279

2. ATP:carbamate phosphotransferase, EC 2.7.2.2
   Carbamate + ATP <=> ADP + Carbamoylphosphate  (cytosol)
   Genes: sau:SA1046 or haxi:HAALTHF_04080n or sau:SA1045 or aarg:Aargi30884_09510 or sah:SaurJH1_1253 or sad:SAAV_2701

3. ethylnitronate:oxygen 2-oxidoreductase (nitrite-forming), EC 1.13.12.16
   Ethylnitronate + O2 + H+ + FMNH2 <=> H2O + FMN + Acetaldehyde + Nitrite  (cytosol)
   Genes: sau:SA0781

4. ammonium-hydroxide:NADP+ oxidoreductase, EC 1.7.1.4
   3 NADH + Nitrite + 4 H+ => NH4OH + H2O + 3 NAD  (cytosol)
   Genes: tma:TM0754 or sau:SA2188 or psyt:DSAG12_01131 or sau:SA2187

Subsystem: Nitrogen metabolism